genome-scale metabolic model for Pseudomonas aeruginosa PAO1 (medeirosfilho1/Integration-paeruginosa): genome-scale metabolic model of Pseudomonas aeruginosa PAO1
File Metabolic_model_2018_MOPS_acetate_lb1000_GPR.mat in the GitHub repository medeirosfilho1/Integration-paeruginosa.

The model has 4364 reactions, 3022 metabolites and 1454 genes. Metabolites by compartment: cytosol 1519, extracellular 805, periplasm 698.

Subsystems (reactions, genes):
- Lipopolysaccharide biosynthesis: 1187, 49
- Glycerophospholipid metabolism: 550, 42
- Transport across OM: 442, 32
- Boundary reaction: 352, 1
- ABC transporter: 197, 230
- Secondary transporter: 195, 125
- Fatty acid biosynthesis: 132, 29
- Facilitated diffusion across CM: 99, 16
- Fatty acid degradation: 87, 54
- Reactions with no subsystem: 75, 68
- Peptidoglycan biosynthesis: 60, 41
- Porphyrin and chlorophyll metabolism: 56, 41
- Arginine and proline metabolism: 40, 40
- Cysteine and methionine metabolism: 35, 27
- Glycine, serine and threonine metabolism: 33, 41
- Valine, leucine and isoleucine degradation: 33, 45
- Alanine, aspartate and glutamate metabolism: 31, 52
- Purine metabolism: 30, 21
- Secreted phospholipase: 28, 5
- Pyruvate metabolism: 25, 57
- Transport via vectoral CoA coupling: 25, 7
- Pyrimidine metabolism: 24, 17
- Citrate cycle: 24, 29
- Ubiquinone and other terpenoid-quinone biosynthesis: 23, 19
- tRNA charging: 23, 25
- Glycolysis: 22, 32
- Pentose phosphate pathway: 21, 19
- Histidine metabolism: 21, 24
- Purine de novo biosynthesis: 21, 21
- Purine salvage: 20, 8
- Glyoxylate and dicarboxylate metabolism: 18, 45
- Terpenoid backbone biosynthesis: 17, 8
- Pyrimidine de novo biosynthesis: 16, 18
- Phenylalanine metabolism: 16, 29
- Nicotinate and nicotinamide metabolism: 15, 12
- Folate biosynthesis: 15, 15
- Tyrosine metabolism: 15, 17
- Oxidative phosphorylation: 15, 44
- Pantothenate and CoA biosynthesis: 14, 14
- Nitrogen metabolism: 14, 13
- Riboflavin metabolism: 13, 11
- Vitamin B6 metabolism: 13, 10
- Phenylalanine, tyrosine and tryptophan biosynthesis: 13, 17
- Secreted nucleotide phosphohydrolase: 12, 2
- Sulfur metabolism: 11, 12
- Glutathione metabolism: 10, 13
- Thiamine metabolism: 9, 6
- Fructose and mannose metabolism: 9, 10
- Benzoate degradation: 9, 15
- Lysine biosynthesis: 8, 12
- Tryptophan biosynthesis: 8, 9
- Pyrimidine salvage: 7, 7
- Taurine and hypotaurine metabolism: 7, 8
- Propanoate metabolism: 7, 8
- Glycerol metabolism: 7, 19
- One carbon pool by folate: 7, 4
- Biotin metabolism: 7, 7
- Lysine degradation: 7, 7
- CMP-KDO biosynthesis: 7, 4
- Tryptophan degradation: 6, 16
- Butanoate metabolism: 6, 6
- Amino sugar and nucleotide sugar metabolism: 5, 5
- SPONTANEOUS: 5, 1
- Phosphonate and phosphinate metabolism: 4, 5
- ppGpp biosynthesis: 4, 3
- Allantoin degradation: 4, 3
- Galactose metabolism: 4, 4
- Betaine biosynthesis: 4, 5
- Aminobenzoate degradation: 4, 8
- dTDP-L-rhamnose biosynthesis: 4, 5
- Ureide biosynthesis: 4, 3
- PTS transporter: 4, 6
- Urea degradation: 3, 7
- Valine, leucine and isoleucine biosynthesis: 3, 8
- Pentose and glucuronate interconversions: 3, 16
- Glycogen degradation: 3, 2
- UDP-N-acetyl-D-glucosamine biosynthesis: 3, 2
- GDP-mannose biosynthesis: 3, 2
- Glycogen biosynthesis: 3, 3
- Streptomycin biosynthesis: 3, 1
- Alginate biosynthesis: 3, 8
- Carnitine degradation: 3, 2
- Spermidine biosynthesis: 2, 4
- Chlorocyclohexane and chlorobenzene degradation: 2, 2
- Pseudouridine degradation: 2, 2
- Putrescine degradation: 2, 3
- Trehalose biosynthesis: 2, 1
- Salicylate biosynthesis: 2, 2
- Styrene degradation: 2, 7
- Tryptophan metabolism: 2, 6
- Selenocysteine biosynthesis: 2, 2
- Ascorbate and aldarate metabolism: 2, 6
- Toluene degradation: 2, 13
- Isoleucine degradation: 2, 8
- Ap4A biosynthesis: 1, 1
- UDP-D-galactose biosynthesis: 1, 2
- UDP-N-acetyl-alpha-D-mannosaminouronate biosynthesis: 1, 1
- Cyanoamino acid metabolism: 1, 1
- Chloroalkane and chloroalkene degradation: 1, 1
- Putrescine biosynthesis: 1, 1
- Biosynthesis of siderophore group nonribosomal peptides: 1, 2
- Acrylonitrile degradation: 1, 5
- Lipoic acid metabolism: 1, 1
- Thiazole phosphate synthesis: 1, 1
- Spermine and spermidine degradation: 1, 1
- Starch and sucrose metabolism: 1, 1
- cAMP biosynthesis: 1, 1
- UDP-glucose biosynthesis: 1, 1
- beta-Lactam resistance: 1, 2

Biomass reaction Biomass composition formula: 41.6918 H2O [cytosol] + 41.8483 ATP [cytosol] + 0.001967 NAD [cytosol] + 4.5e-05 NADH [cytosol] + 0.000366 NADPH [cytosol] + 0.000118 NADP [cytosol] + 5e-06 CoA [cytosol] + 4.5e-05 FAD [cytosol] + 0.000915 AMP [cytosol] + 4.5e-05 Acetyl-CoA [cytosol] + 0.002745 UDP-glucose [cytosol] + 1e-06 Heme [cytosol] + 1e-06 Mn2+ [cytosol] + 0.18576 GTP [cytosol] + 0.1153 CTP [cytosol] + 0.12445 UTP [cytosol] + 1e-06 Ca2+ [cytosol] + 2e-06 Succinyl-CoA [cytosol] + 1e-06 Cl- [cytosol] + 0.022602 dATP [cytosol] + 0.032027 Putrescine [cytosol] + 0.14092 Glycogen [cytosol] + 0.023243 dGTP [cytosol] + 0.006405 Spermidine [cytosol] + 0.045754 5-Methyltetrahydrofolate [cytosol] + 0.023243 dCTP [cytosol] + 0.022602 TTP [cytosol] + 3.9e-05 ps_BS [cytosol] + 0.001462 Phosphatidylethanolamine [cytosol] + 0.000353 Phosphatidylglycerol [cytosol] + 0.22877 L-Glutamyl-tRNA-Glu [cytosol] + 9.6e-05 Cardiolipin [cytosol] + 0.29832 L-Lysyl-tRNA [cytosol] + 0.44656 L-Alanyl-tRNA [cytosol] + 0.39165 L-Leucyl-tRNA [cytosol] + 0.25714 L-Arginyl-tRNA [cytosol] + 0.22877 Gln-tRNA(Gln) [cytosol] + 0.53258 Glycyl-tRNA(Gly) [cytosol] + 0.1336 L-Methionyl-tRNA [cytosol] + 0.18759 L-Seryl-tRNA(Ser) [cytosol] + 0.36786 L-Valyl-tRNA(Val) [cytosol] + 0.19217 L-Prolyl-tRNA(Pro) [cytosol] + 0.11988 L-Tyrosyl-tRNA(Tyr) [cytosol] + 0.082357 L-Histidyl-tRNA(His) [cytosol] + 0.22053 L-Threonyl-tRNA(Thr) [cytosol] + 0.079612 L-Cysteinyl-tRNA(Cys) [cytosol] + 0.25256 L-Isoleucyl-tRNA(Ile) [cytosol] + 0.20955 Asn-tRNA(Asn) [cytosol] + 0.16105 L-Phenylalanyl-tRNA(Phe) [cytosol] + 0.049414 L-Tryptophanyl-tRNA(Trp) [cytosol] + 0.002525 two linked disacharide tripeptide murein units (uncrosslinked, middle of chain) [periplasm] + 0.001136 two disacharide linked murein units, tripeptide crosslinked tetrapeptide (A2pm->D-ala) (middle of chain) [periplasm] + 0.010103 two linked disacharide tetrapeptide murein units (uncrosslinked, middle of chain) [periplasm] + 0.010229 two disacharide linked murein units, tetrapeptide corsslinked tetrapeptide (A2pm->D-ala) (middle of chain) [periplasm] + 0.001264 three disacharide linked murein units (tetrapeptide crosslinked tetrapeptide (A2pm->D-ala) & tetrapeptide corsslinked tetrapeptide (A2pm->D-ala)) (middle of chain) [periplasm] + 0.007686 Pseudomonas aeruginosa LPS common antigen [extracellular] + 0.007 Pseudomonas aeruginosa O5 lipopolysaccharide [extracellular] + 0.20955 L-Aspartyl-tRNA(Asp) [cytosol] => 41.6918 ADP [cytosol] + 41.6936 Phosphate [cytosol] + 0.66819 PPi [cytosol] + 41.6914 H+ [cytosol] + 0.22877 tRNA-Glu [cytosol] + 0.11988 tRNA(Tyr) [cytosol] + 0.44656 tRNA(Ala) [cytosol] + 0.25714 tRNA(Arg) [cytosol] + 0.20955 tRNA(Asn) [cytosol] + 0.20955 tRNA(Asp) [cytosol] + 0.079612 tRNA(Cys) [cytosol] + 0.22877 tRNA(Gln) [cytosol] + 0.53258 tRNA(Gly) [cytosol] + 0.082357 tRNA(His) [cytosol] + 0.25256 tRNA(Ile) [cytosol] + 0.39165 tRNA(Leu) [cytosol] + 0.29832 tRNA(Lys) [cytosol] + 0.1336 tRNA(Met) [cytosol] + 0.16105 tRNA(Phe) [cytosol] + 0.19217 tRNA(Pro) [cytosol] + 0.18759 tRNA(Ser) [cytosol] + 0.22053 tRNA(Thr) [cytosol] + 0.049414 tRNA(Trp) [cytosol] + 0.36786 tRNA(Val) [cytosol]